Ralstonia solanacearum (kerima01/FluxAnalysis_Ralstonia): Copper resistance
Organism: Ralstonia solanacearum
3 reactions and 4 genes.

1. Cuprous Oxidase Cu 1 (CU1O)
   Dioxygen + 4 Copper 1 + 4 proton H → 4 Copper 2 + 2 H2O  (cytoplasm)
   Genes: RSc1274 and RSc1280 and RSc1275

2. Cuprous Oxidase Cu 1 periplasm (CU1Opp), EC 1.16.3
   4 proton H + 4 Copper 1 + Dioxygen → 4 Copper 2 + 2 H2O  (periplasm)
   Genes: RSp0656

3. Copper sequestration by cop system (CU2_bd_CopA)
   Protein_CopA + 11 Copper 2 → Protein CopA bounded to 11 atoms of copper  (periplasm)
   Genes: RSp0656